Reactions with no subsystem in an organism or community that the file does not name (part 432 of 453)
Subsystem of ATLASmodel_new (apachecolab/GEM-Generation-Pipeline), a genome-scale metabolic model of an organism or community that the file does not name. It holds 133845 reactions.

126730. R126157
   (3R)-3-Isopropenyl-6-oxoheptanoate + (7Z,10Z,13Z,16Z,19Z)-Docosapentaenoyl-CoA <=> (3R)-3-Isopropenyl-6-oxoheptanoyl-CoA + (7Z,10Z,13Z,16Z,19Z)-Docosa-7,10,13,16,19-pentaenoic acid

126731. R126183
   trans-2-Methyl-5-isopropylhexa-2,5-dienoyl-CoA + (7Z,10Z,13Z,16Z,19Z)-Docosa-7,10,13,16,19-pentaenoic acid <=> trans-2-Methyl-5-isopropylhexa-2,5-dienoic acid + (7Z,10Z,13Z,16Z,19Z)-Docosapentaenoyl-CoA

126732. R126204
   3-Isopropyl-3-butenoic acid + (7Z,10Z,13Z,16Z,19Z)-Docosapentaenoyl-CoA <=> 3-Isopropylbut-3-enoyl-CoA + (7Z,10Z,13Z,16Z,19Z)-Docosa-7,10,13,16,19-pentaenoic acid

126733. R126225
   5-Hydroxyferuloyl-CoA + (7Z,10Z,13Z,16Z,19Z)-Docosa-7,10,13,16,19-pentaenoic acid <=> 5-Hydroxyferulic acid methyl ester + (7Z,10Z,13Z,16Z,19Z)-Docosapentaenoyl-CoA

126734. R126288
   Sulfoacetate + (7Z,10Z,13Z,16Z,19Z)-Docosapentaenoyl-CoA <=> (7Z,10Z,13Z,16Z,19Z)-Docosa-7,10,13,16,19-pentaenoic acid + Sulfoacetyl-CoA

126735. R126309
   Phenylglyoxylyl-CoA + (7Z,10Z,13Z,16Z,19Z)-Docosa-7,10,13,16,19-pentaenoic acid <=> alpha-Oxo-benzeneacetic acid + (7Z,10Z,13Z,16Z,19Z)-Docosapentaenoyl-CoA

126736. R126353
   Citronellyl-CoA + (7Z,10Z,13Z,16Z,19Z)-Docosa-7,10,13,16,19-pentaenoic acid <=> (7Z,10Z,13Z,16Z,19Z)-Docosapentaenoyl-CoA + Citronellate

126737. R126356
   (7Z,10Z,13Z,16Z,19Z)-Docosapentaenoyl-CoA + Icosenoic acid <=> (7Z,10Z,13Z,16Z,19Z)-Docosa-7,10,13,16,19-pentaenoic acid + Icosenoyl-CoA

126738. R126357
   (7Z,10Z,13Z,16Z,19Z)-Docosapentaenoyl-CoA + 7,10,13,16-Docosatetraenoic acid <=> (7Z,10Z,13Z,16Z)-Docosatetraenoyl-CoA + (7Z,10Z,13Z,16Z,19Z)-Docosa-7,10,13,16,19-pentaenoic acid

126739. R126365
   3-Hydroxy-5-oxohexanoyl-CoA + 7,10,13,16-Docosatetraenoic acid <=> (7Z,10Z,13Z,16Z)-Docosatetraenoyl-CoA + 3-Hydroxy-5-oxohexanoate

126740. R126366
   Citronellyl-CoA + 7,10,13,16-Docosatetraenoic acid <=> (7Z,10Z,13Z,16Z)-Docosatetraenoyl-CoA + Citronellate

126741. R126367
   (11Z,14Z,17Z)-Icosatrienoyl-CoA + 7,10,13,16-Docosatetraenoic acid <=> (7Z,10Z,13Z,16Z)-Docosatetraenoyl-CoA + Icosatrienoic acid

126742. R126369
   (7Z,10Z,13Z,16Z)-Docosatetraenoyl-CoA + Icosenoic acid <=> 7,10,13,16-Docosatetraenoic acid + Icosenoyl-CoA

126743. R126370
   (7Z,10Z,13Z,16Z)-Docosatetraenoyl-CoA + 13,16-Docosadienoic acid <=> 7,10,13,16-Docosatetraenoic acid + (13Z,16Z)-Docosadi-13,16-enoyl-CoA

126744. R126372
   7,10,13,16-Docosatetraenoic acid + 3-[(3aS,4S,7aS)-7a-Methyl-1,5-dioxo-octahydro-1H-inden-4-yl]propanoyl-CoA <=> (7Z,10Z,13Z,16Z)-Docosatetraenoyl-CoA + 3-[(3aS,4S,7aS)-7a-Methyl-1,5-dioxo-octahydro-1H-inden-4-yl]propanoate

126745. R126373
   7,10,13,16-Docosatetraenoic acid + beta-Phenylalanoyl-CoA <=> (7Z,10Z,13Z,16Z)-Docosatetraenoyl-CoA + L-beta-Phenylalanine

126746. R126374
   7,10,13,16-Docosatetraenoic acid + (25S)-3-Oxocholest-4-en-26-oyl-CoA <=> (7Z,10Z,13Z,16Z)-Docosatetraenoyl-CoA + (25S)-3-Oxocholest-4-en-26-oate

126747. R126452
   7,10,13,16-Docosatetraenoic acid + 3-Methylfumaryl-CoA <=> Mesaconate + (7Z,10Z,13Z,16Z)-Docosatetraenoyl-CoA

126748. R126453
   7,10,13,16-Docosatetraenoic acid + 2-Oxoglutaryl-CoA <=> 2-Oxoglutarate + (7Z,10Z,13Z,16Z)-Docosatetraenoyl-CoA

126749. R126454
   7,10,13,16-Docosatetraenoic acid + (E)-4-(Trimethylammonio)but-2-enoyl-CoA <=> (E)-4-(Trimethylammonio)but-2-enoate + (7Z,10Z,13Z,16Z)-Docosatetraenoyl-CoA

126750. R133745
   ATP + CoA|CoenzymeA|CoA-SH| + 7,10,13,16-Docosatetraenoic acid <=> Diphosphate + AMP + (7Z,10Z,13Z,16Z)-Docosatetraenoyl-CoA

126751. R125695
   2-Arylpropionate + (E)-4-(Trimethylammonio)but-2-enoyl-CoA <=> (E)-4-(Trimethylammonio)but-2-enoate + (2S)-2-Methylacyl-CoA

126752. R125701
   Octanoic acid + (E)-4-(Trimethylammonio)but-2-enoyl-CoA <=> Octanoyl-CoA + (E)-4-(Trimethylammonio)but-2-enoate

126753. R125700
   Octanoic acid + 2-Oxoglutaryl-CoA <=> 2-Oxoglutarate + Octanoyl-CoA

126754. R125702
   Octanoic acid + trans-2-Methyl-5-isopropylhexa-2,5-dienoyl-CoA <=> Octanoyl-CoA + trans-2-Methyl-5-isopropylhexa-2,5-dienoic acid

126755. R125703
   Octanoic acid + 5-Hydroxyferuloyl-CoA <=> Octanoyl-CoA + 5-Hydroxyferulic acid methyl ester

126756. R127290
   CoA|CoenzymeA|CoA-SH| + Octanoic acid <=> H2O + Octanoyl-CoA

126757. R133857
   ATP + CoA|CoenzymeA|CoA-SH| + Octanoic acid <=> Diphosphate + AMP + Octanoyl-CoA

126758. R125567
   L-threo-3-Methylmalate + 5-Hydroxyferuloyl-CoA <=> 5-Hydroxyferulic acid methyl ester + L-erythro-3-Methylmalyl-CoA

126759. R125697
   2-Arylpropionate + 5-Hydroxyferuloyl-CoA <=> (2S)-2-Methylacyl-CoA + 5-Hydroxyferulic acid methyl ester

126760. R125236
   (2S)-2-Methylacyl-CoA + 3-Oxodecanoate <=> 3-Oxodecanoyl-CoA + 2-Arylpropionate

126761. R125280
   3-Oxodecanoyl-CoA + 3-Hydroxyoctanoate <=> (S)-3-Hydroxyoctanoyl-CoA + 3-Oxodecanoate

126762. R125281
   3-Oxodecanoyl-CoA + 3-Hydroxyisovalerate <=> 3-Hydroxyisovaleryl-CoA + 3-Oxodecanoate

126763. R125284
   3-Oxodecanoyl-CoA + L-threo-3-Methylmalate <=> L-erythro-3-Methylmalyl-CoA + 3-Oxodecanoate

126764. R125291
   Benzoyl acetyl-CoA + 3-Oxodecanoate <=> 3-Oxodecanoyl-CoA + 3-Oxo-3-phenylpropanoate

126765. R125292
   3-Oxodecanoyl-CoA + 2-Oxo-delta3-4,5,5-trimethylcyclopentenylacetate <=> [(1R)-2,2,3-Trimethyl-5-oxocyclopent-3-enyl]acetyl-CoA + 3-Oxodecanoate

126766. R125294
   Docosanoyl-CoA + 3-Oxodecanoate <=> 3-Oxodecanoyl-CoA + Docosanoic acid

126767. R125296
   Tetracosanoyl-CoA + 3-Oxodecanoate <=> 3-Oxodecanoyl-CoA + Tetracosanoic acid

126768. R125298
   (+)-7-Isojasmonic acid CoA + 3-Oxodecanoate <=> 3-Oxodecanoyl-CoA + (-)-Jasmonic acid

126769. R125299
   3-Oxodecanoyl-CoA + Benzylsuccinate <=> Benzylsuccinyl-CoA + 3-Oxodecanoate

126770. R125300
   3-Oxodecanoyl-CoA + Cyclohexane-1-carboxylate <=> Cyclohexane-1-carboxyl-CoA + 3-Oxodecanoate

126771. R125301
   3-Oxodecanoyl-CoA + 3-Isopropyl-3-butenoic acid <=> 3-Isopropylbut-3-enoyl-CoA + 3-Oxodecanoate

126772. R125304
   3-Oxodecanoyl-CoA + (3R)-3-Isopropenyl-6-oxoheptanoate <=> (3R)-3-Isopropenyl-6-oxoheptanoyl-CoA + 3-Oxodecanoate

126773. R125416
   Octanoyl-[acp] + 3-Oxodecanoate <=> 3-Oxodecanoyl-[acp] + Octanoic acid

126774. R125423
   3-Oxodecanoyl-[acp] + (S)-Hemiketal <=> (R)-Hemiketal + 3-Oxodecanoate

126775. R125066
   (3R)-3-Hydroxyoctanoyl-[acyl-carrier protein] + (S)-Hemiketal <=> (R)-Hemiketal + 3-Hydroxyoctanoate

126776. R125414
   Octanoyl-[acp] + (S)-Hemiketal <=> Octanoic acid + (R)-Hemiketal

126777. R125435
   Tetradecanoyl-[acp] + (S)-Hemiketal <=> Tetradecanoic acid + (R)-Hemiketal

126778. R126476
   Aluminum acetoacetate + (R)-Hemiketal <=> 2 Acetoacetate + Acetoacetyl-[acp] + (S)-Hemiketal

126779. R126502
   (S)-Chiral alcohol + (R)-Hemiketal <=> (R)-Chiral alcohol + (S)-Hemiketal

126780. R126475
   Aluminum acetoacetate + (R)-Chiral alcohol <=> 2 Acetoacetate + Acetoacetyl-[acp] + (S)-Chiral alcohol

126781. R126503
   (R)-Chiral alcohol <=> Acetyl-[acyl-carrier protein] + (S)-Chiral alcohol

126782. R133946
   Diphosphate + AMP + (R)-Chiral alcohol <=> ATP + Thiol + (S)-Chiral alcohol

126783. R132957
   Indole + S-Alkyl-L-cysteine <=> L-Tryptophan + Thiol

126784. R133273
   S-Alkyl-L-cysteine <=> Thiol + Dehydroalanine

126785. R133893
   Diphosphate + AMP + alpha-Linolenoyl-ACP <=> ATP + Thiol + (9Z,12Z,15Z)-Octadecatrienoic acid

126786. R133898
   Diphosphate + AMP + gamma-L-Glutamyl-[acp] <=> ATP + L-Glutamate + Thiol

126787. R133899
   Diphosphate + AMP + Hexadecenoyl-[acyl-carrier protein] <=> ATP + Thiol + (9Z)-Hexadecenoic acid

126788. R133900
   Diphosphate + AMP + Lipoyl-[acp] <=> ATP + Thiol + Lipoate

126789. R133904
   Diphosphate + AMP + Aminomalonyl-[acp] <=> ATP + Thiol + Aminomalonate

126790. R133905
   Diphosphate + AMP + (R)-Hemiketal <=> ATP + Thiol + (S)-Hemiketal

126791. R133906
   Diphosphate + AMP + Pimeloyl-[acyl-carrier protein] <=> ATP + Thiol + Pimelate

126792. R133908
   Diphosphate + AMP + trans-2,3-Dehydroacyl-[acyl-carrier protein] <=> ATP + Thiol + 2,3-Ene acid

126793. R133909
   Diphosphate + AMP + 3-Oxoacyl-[acyl-carrier protein] <=> ATP + Thiol + 3-Oxo acid

126794. R130900
   H2O + 3-Oxo acid <=> Acetate + Carboxylate

126795. R129960
   H2O + N-Acetylleukotriene E4 <=> Acetate + Leukotriene E4

126796. R129972
   H2O + N1-Acetylspermine <=> Acetate + Spermine

126797. R129990
   H2O + N3'-Acetylneomycin <=> Acetate + Neomycin B

126798. R134143
   ATP + Acetate + Neomycin B <=> Diphosphate + AMP + N3'-Acetylneomycin

126799. R134607
   ATP + Acetate + Neomycin B <=> ADP + Orthophosphate + N3'-Acetylneomycin

126800. R130013
   H2O + N-Acetylarylalkylamine <=> Acetate + Amine

126801. R130042
   H2O + N3-Acetylgentamicin C <=> Acetate + Gentamicin C

126802. R41679
   S-Acetyldihydrolipoamide + Gentamicin C <=> Dihydrolipoamide + N3-Acetylgentamicin C

126803. R133977
   ATP + Gentamicin C <=> Diphosphate + AMP + N3-Acetylgentamicin C

126804. R134145
   ATP + Acetate + Gentamicin C <=> Diphosphate + AMP + N3-Acetylgentamicin C

126805. R134426
   ATP + Gentamicin C <=> ADP + Orthophosphate + N3-Acetylgentamicin C

126806. R134606
   ATP + Acetate + Gentamicin C <=> ADP + Orthophosphate + N3-Acetylgentamicin C

126807. R41674
   S-Acetyldihydrolipoamide + Puromycin <=> Dihydrolipoamide + N-Acetylpuromycin

126808. R134142
   ATP + Acetate + Puromycin <=> Diphosphate + AMP + N-Acetylpuromycin

126809. R134609
   ATP + Acetate + Puromycin <=> ADP + Orthophosphate + N-Acetylpuromycin

126810. R41687
   S-Acetyldihydrolipoamide + O-Acetylneuraminic acid <=> Dihydrolipoamide + N-Acetyl-9-O-acetylneuraminate

126811. R130077
   H2O + N-Acetyl-9-O-acetylneuraminate <=> Acetate + O-Acetylneuraminic acid

126812. R134158
   ATP + Acetate + O-Acetylneuraminic acid <=> Diphosphate + AMP + N-Acetyl-9-O-acetylneuraminate

126813. R134624
   ATP + Acetate + O-Acetylneuraminic acid <=> ADP + Orthophosphate + N-Acetyl-9-O-acetylneuraminate

126814. R130049
   H2O + N1,N12-Diacetylspermine <=> Acetate + N1-Acetylspermine

126815. R134133
   ATP + Acetate + Spermine <=> Diphosphate + AMP + N1-Acetylspermine

126816. R134150
   ATP + Acetate + N1-Acetylspermine <=> Diphosphate + AMP + N1,N12-Diacetylspermine

126817. R134615
   ATP + Acetate + N1-Acetylspermine <=> ADP + Orthophosphate + N1,N12-Diacetylspermine

126818. R134565
   ATP + Acetate + Spermine <=> ADP + Orthophosphate + N1-Acetylspermine

126819. R130068
   H2O + 6-Acetamido-3-aminohexanoate <=> Acetate + (3S)-3,6-Diaminohexanoate

126820. R134135
   ATP + Acetate + (3S)-3,6-Diaminohexanoate <=> Diphosphate + AMP + 6-Acetamido-3-aminohexanoate

126821. R133634
   N6-Acetyl-L-lysine <=> 6-Acetamido-3-aminohexanoate

126822. R134602
   ATP + Acetate + (3S)-3,6-Diaminohexanoate <=> ADP + Orthophosphate + 6-Acetamido-3-aminohexanoate

126823. R130076
   H2O + N6-Acetyl-N6-hydroxy-L-lysine <=> Acetate + N6-Hydroxy-L-lysine

126824. R130097
   H2O + Ribosomal-protein N-acetyl-L-alanine <=> Acetate + Ribosomal-protein L-alanine

126825. R41691
   S-Acetyldihydrolipoamide + Ribosomal-protein L-alanine <=> Dihydrolipoamide + Ribosomal-protein N-acetyl-L-alanine

126826. R133976
   ATP + Ribosomal-protein L-alanine <=> Diphosphate + AMP + Ribosomal-protein N-acetyl-L-alanine

126827. R134140
   ATP + Acetate + Ribosomal-protein L-alanine <=> Diphosphate + AMP + Ribosomal-protein N-acetyl-L-alanine

126828. R134429
   ATP + Ribosomal-protein L-alanine <=> ADP + Orthophosphate + Ribosomal-protein N-acetyl-L-alanine

126829. R134626
   ATP + Acetate + Ribosomal-protein L-alanine <=> ADP + Orthophosphate + Ribosomal-protein N-acetyl-L-alanine

126830. R41692
   S-Acetyldihydrolipoamide + 2-Deoxystreptamine antibiotic <=> Dihydrolipoamide + N3'-Acetyl-2-deoxystreptamine antibiotic

126831. R130110
   H2O + N3'-Acetyl-2-deoxystreptamine antibiotic <=> Acetate + 2-Deoxystreptamine antibiotic

126832. R133980
   ATP + 2-Deoxystreptamine antibiotic <=> Diphosphate + AMP + N3'-Acetyl-2-deoxystreptamine antibiotic

126833. R134161
   ATP + Acetate + 2-Deoxystreptamine antibiotic <=> Diphosphate + AMP + N3'-Acetyl-2-deoxystreptamine antibiotic

126834. R134430
   ATP + 2-Deoxystreptamine antibiotic <=> ADP + Orthophosphate + N3'-Acetyl-2-deoxystreptamine antibiotic

126835. R134629
   ATP + Acetate + 2-Deoxystreptamine antibiotic <=> ADP + Orthophosphate + N3'-Acetyl-2-deoxystreptamine antibiotic

126836. R130151
   H2O + N-Acetyl-L-2-amino-6-oxopimelate <=> Acetate + L-2-Amino-6-oxoheptanedioate

126837. R130107
   H2O + N-Succinyl-2-L-amino-6-oxoheptanedioate <=> Succinate + L-2-Amino-6-oxoheptanedioate

126838. R131285
   L-2-Amino-6-oxoheptanedioate <=> CO2 + L-2-Aminoadipate 6-semialdehyde

126839. R130322
   H2O + N2-Acetyl-L-aminoadipate semialdehyde <=> Acetate + L-2-Aminoadipate 6-semialdehyde

126840. R131342
   L-2-Aminoadipate 6-semialdehyde <=> CO2 + 5-Aminopentanal

126841. R131280
   6-Amino-2-oxohexanoate <=> CO2 + 5-Aminopentanal

126842. R133217
   L-Hydroxylysine <=> Ammonia + L-2-Aminoadipate 6-semialdehyde

126843. R134163
   ATP + Acetate + L-2-Aminoadipate 6-semialdehyde <=> Diphosphate + AMP + N2-Acetyl-L-aminoadipate semialdehyde

126844. R131289
   N-Acetyl-L-2-amino-6-oxopimelate <=> CO2 + N2-Acetyl-L-aminoadipate semialdehyde

126845. R134620
   ATP + Acetate + L-2-Aminoadipate 6-semialdehyde <=> ADP + Orthophosphate + N2-Acetyl-L-aminoadipate semialdehyde

126846. R134380
   ATP + L-2-Aminoadipate 6-semialdehyde + alpha-Aminoadipate carrier protein LysW <=> Diphosphate + AMP + LysW-gamma-L-alpha-aminoadipate 6-semialdehyde

126847. R134454
   ATP + L-2-Aminoadipate 6-semialdehyde + alpha-Aminoadipate carrier protein LysW <=> ADP + Orthophosphate + LysW-gamma-L-alpha-aminoadipate 6-semialdehyde

126848. R130169
   H2O + S-Substituted N-acetyl-L-cysteine <=> Acetate + S-Alkyl-L-cysteine

126849. R133309
   H2O + S-Alkyl-L-cysteine <=> Ammonia + Pyruvate + Alkyl thiol

126850. R133298
   H2O + S-Sulfo-L-cysteine <=> Ammonia + Pyruvate + Thiosulfate

126851. R133303
   H2O + S-Alkyl-thiohydroximate <=> Ammonia + Pyruvate + Thiohydroximic acid

126852. R133029
   Thiohydroximic acid + 3-(5-Oxoisoxazolin-4-yl)-L-alanine <=> S-Alkyl-thiohydroximate + Isoxazolin-5-one

126853. R133288
   S-Alkyl-thiohydroximate <=> Dehydroalanine + Thiohydroximic acid

126854. R133094
   3-(Pyrazol-1-yl)-L-alanine <=> Pyrazole + Dehydroalanine

126855. R133095
   Lupinate <=> Zeatin + Dehydroalanine

126856. R133103
   3-Amino-L-alanine <=> Ammonia + Dehydroalanine

126857. R133113
   L-Mimosine <=> Dehydroalanine + 3-Hydroxy-4H-pyrid-4-one

126858. R133119
   L-Albizziine <=> Urea + Dehydroalanine

126859. R133121
   3-Methylamino-L-alanine <=> Methylamine + Dehydroalanine

126860. R133123
   (S)-F-Willardiine <=> Dehydroalanine + 5-FU

126861. R133130
   3-(5-Oxoisoxazolin-2-yl)-L-alanine <=> Dehydroalanine + Isoxazolin-5-one

126862. R133020
   Tricalcium phosphate + 3-(5-Oxoisoxazolin-4-yl)-L-alanine <=> Orthophosphate + O-Phospho-L-serine + Isoxazolin-5-one

126863. R133021
   Vinblastine sulfate + 3-(5-Oxoisoxazolin-4-yl)-L-alanine <=> L-Serine O-sulfate + Vinblastine + Isoxazolin-5-one

126864. R133023
   1-Hexadecanoyl-2-(9Z-octadecenoyl)-sn-glycero-3-phosphate + 3-(5-Oxoisoxazolin-4-yl)-L-alanine <=> 1-Hexadecanoyl-2-(9Z-octadecenoyl)-sn-glycero-3-phosphoserine + Isoxazolin-5-one

126865. R131357
   1-Hexadecanoyl-2-(9Z-octadecenoyl)-sn-glycero-3-phosphoserine <=> CO2 + 1-Hexadecanoyl-2-(9Z-octadecenoyl)-sn-glycero-3-phosphoethanolamine

126866. R132938
   Indole + 1-Hexadecanoyl-2-(9Z-octadecenoyl)-sn-glycero-3-phosphoserine <=> L-Tryptophan + 1-Hexadecanoyl-2-(9Z-octadecenoyl)-sn-glycero-3-phosphate

126867. R132944
   Indole + 1-Acyl-sn-glycero-3-phosphoserine <=> L-Tryptophan + 1-Acyl-sn-glycerol 3-phosphate

126868. R127723
   H2O + 1-Acyl-sn-glycerol 3-phosphate <=> Orthophosphate + 1-Acylglycerol

126869. R127473
   H2O + 1-Acyl-sn-glycero-3-phosphoserine <=> O-Phospho-L-serine + 1-Acylglycerol

126870. R127478
   H2O + Monolysocardiolipin <=> 1-Acylglycerol + Phosphatidylglycerophosphate

126871. R127938
   H2O + 1-Acyl-sn-glycero-3-phosphoethanolamine <=> Ethanolamine phosphate + 1-Acylglycerol

126872. R127578
   H2O + 1-Alkyl-2-acylglycerophosphoethanolamine <=> Ethanolamine phosphate + 1-Alkyl-2-acylglycerol

126873. R112601
   1-Alkyl-2-acylglycerol + 3'-Phosphoadenylylselenate <=> Adenylylselenate + 2-Acyl-1-alkyl-sn-glycero-3-phosphate

126874. R112135
   Nicotinamide-beta-riboside + 3'-Phosphoadenylylselenate <=> Nicotinamide D-ribonucleotide + Adenylylselenate

126875. R113136
   beta-D-Fructose 2-phosphate + 3'-Phosphoadenylylselenate <=> beta-D-Fructose 2,6-bisphosphate + Adenylylselenate

126876. R128030
   H2O + 3'-Phosphoadenylylselenate <=> Orthophosphate + Adenylylselenate

126877. R113137
   beta-D-Fructose 2-phosphate + 3'-CMP <=> Cytidine + beta-D-Fructose 2,6-bisphosphate

126878. R111973
   Cytidine 2'-phosphate + 5-Fluorodeoxyuridine <=> Cytidine + 5-Fluorodeoxyuridine monophosphate

126879. R107308
   Geraniol + 5-Fluorodeoxyuridine monophosphate <=> Polyprenyl phosphate + 5-Fluorodeoxyuridine

126880. R103887
   [Acetyl-CoA carboxylase] phosphate + Geraniol <=> Tropomyosin + Polyprenyl phosphate

126881. R103898
   [Acetyl-CoA carboxylase] phosphate + 5-Hydroxymethyldeoxycytidylate <=> Tropomyosin + 2'-Deoxy-5-hydroxymethylcytidine-5'-diphosphate

126882. R103905
   [Acetyl-CoA carboxylase] phosphate + Tricalcium phosphate <=> Orthophosphate + Diphosphate + Tropomyosin

126883. R103908
   [Acetyl-CoA carboxylase] phosphate + Betamethasone <=> Tropomyosin + Dexamethasone sodium phosphate

126884. R103375
   alpha-D-Glucose 1,6-bisphosphate + Betamethasone <=> D-Glucose 6-phosphate + Dexamethasone sodium phosphate

126885. R109022
   Reduced FMN|FMNH2| + Betamethasone <=> Reduced riboflavin + Dexamethasone sodium phosphate

126886. R110899
   3'-Ribonucleotide + Betamethasone <=> Nucleoside + Dexamethasone sodium phosphate

126887. R111069
   Sucrose 6'-phosphate + Betamethasone <=> Sucrose + Dexamethasone sodium phosphate

126888. R111740
   L-Fucose 1-phosphate + Betamethasone <=> L-Rhamnose + Dexamethasone sodium phosphate

126889. R111732
   L-Fucose 1-phosphate + 1-Deoxy-D-xylulose <=> L-Rhamnose + 1-Deoxy-D-xylulose 5-phosphate

126890. R111741
   L-Fucose 1-phosphate + 2-Deoxy-5-keto-D-gluconic acid <=> L-Rhamnose + 2-Deoxy-5-keto-D-gluconic acid 6-phosphate

126891. R111742
   L-Fucose 1-phosphate + D-glycero-beta-D-manno-Heptose 1-phosphate <=> L-Rhamnose + D-glycero-beta-D-manno-Heptose 1,7-bisphosphate

126892. R111743
   L-Fucose 1-phosphate + Trichloroethanol <=> L-Rhamnose + Triclofos

126893. R111745
   L-Fucose 1-phosphate + 2'-Deoxy-5-hydroxymethylcytidine-5'-diphosphate <=> L-Rhamnose + 2'-Deoxy-5-hydroxymethylcytidine-5'-triphosphate

126894. R111746
   L-Fucose 1-phosphate + Kanosamine <=> L-Rhamnose + Kanosamine 6-phosphate

126895. R111747
   L-Fucose 1-phosphate + L-Arabinose <=> L-Rhamnose + D-Arabinose 5-phosphate

126896. R111748
   L-Fucose 1-phosphate + 2(alpha-D-Mannosyl)-D-glycerate <=> L-Rhamnose + 2-(alpha-D-Mannosyl)-3-phosphoglycerate

126897. R111750
   L-Fucose 1-phosphate + 2-(beta-D-Glucosyl)-sn-glycerol <=> L-Rhamnose + 2-(alpha-D-Galactosyl)-sn-glycerol 3-phosphate

126898. R112328
   Shikimate 3-phosphate + 2-(beta-D-Glucosyl)-sn-glycerol <=> Shikimate + 2-(alpha-D-Galactosyl)-sn-glycerol 3-phosphate

126899. R113044
   ADPribose 2'-phosphate + 2-(beta-D-Glucosyl)-sn-glycerol <=> ADP-ribose + 2-(alpha-D-Galactosyl)-sn-glycerol 3-phosphate

126900. R113039
   ADPribose 2'-phosphate + 2'-Deoxy-5-hydroxymethylcytidine-5'-diphosphate <=> ADP-ribose + 2'-Deoxy-5-hydroxymethylcytidine-5'-triphosphate

126901. R113040
   ADPribose 2'-phosphate + Kanosamine <=> ADP-ribose + Kanosamine 6-phosphate

126902. R113041
   ADPribose 2'-phosphate + L-Arabinose <=> ADP-ribose + D-Arabinose 5-phosphate

126903. R113042
   ADPribose 2'-phosphate + 2(alpha-D-Mannosyl)-D-glycerate <=> ADP-ribose + 2-(alpha-D-Mannosyl)-3-phosphoglycerate

126904. R113045
   ADPribose 2'-phosphate + Anandamide <=> ADP-ribose + Phospho-anandamide

126905. R127499
   Orthophosphate + Anandamide <=> H2O + Phospho-anandamide

126906. R129769
   H2O + Phospho-anandamide <=> Arachidonate + Ethanolamine phosphate

126907. R126944
   H2O + 1-Alkyl-2-arachidonyl-sn-glycero-3-phosphoethanolamine <=> Arachidonate + 1-Alkyl-sn-glycero-3-phosphoethanolamine

126908. R126949
   H2O + 1-Alkyl-2-arachidonyl-sn-glycero-3-phosphocholine <=> Arachidonate + 1-Organyl-2-lyso-sn-glycero-3-phosphocholine

126909. R130306
   H2O + N-Arachidonyl dopamine <=> Arachidonate + Dopamine

126910. R132793
   5,6-DHET <=> Hydrogen peroxide|H2O2|Oxydol| + Arachidonate

126911. R132794
   8,9-DHET <=> Hydrogen peroxide|H2O2|Oxydol| + Arachidonate

126912. R132795
   11,12-DHET <=> Hydrogen peroxide|H2O2|Oxydol| + Arachidonate

126913. R132796
   14,15-DHET <=> Hydrogen peroxide|H2O2|Oxydol| + Arachidonate

126914. R133768
   ATP + CoA|CoenzymeA|CoA-SH| + Arachidonate <=> Diphosphate + AMP + Arachidonyl-CoA

126915. R134236
   ATP + Arachidonate + Ethanolamine phosphate <=> Diphosphate + AMP + Phospho-anandamide

126916. R134716
   ATP + Arachidonate + Ethanolamine phosphate <=> ADP + Orthophosphate + Phospho-anandamide

126917. R134237
   ATP + Ethanolamine + Arachidonate <=> Diphosphate + AMP + Anandamide

126918. R134715
   ATP + Ethanolamine + Arachidonate <=> ADP + Orthophosphate + Anandamide

126919. R134238
   ATP + Arachidonate + Dopamine <=> Diphosphate + AMP + N-Arachidonyl dopamine

126920. R134717
   ATP + Arachidonate + Dopamine <=> ADP + Orthophosphate + N-Arachidonyl dopamine

126921. R132678
   Propane-1,2-diol <=> Hydrogen peroxide|H2O2|Oxydol| + Propylene

126922. R132685
   7,8-Dihydro-7,8-dihydroxykynurenate <=> Hydrogen peroxide|H2O2|Oxydol| + 4-Hydroxy-2-quinolinecarboxylic acid

126923. R131500
   4-Hydroxy-2-quinolinecarboxylic acid <=> CO2 + 4-Hydroxyquinoline

126924. R132687
   Ethylene glycol <=> Hydrogen peroxide|H2O2|Oxydol| + Ethylene

126925. R132695
   cis-1,2-Dihydrobenzene-1,2-diol <=> Hydrogen peroxide|H2O2|Oxydol| + Benzene

126926. R132696
   (2S,3S)-2,3-Dihydro-2,3-dihydroxybenzoate <=> Hydrogen peroxide|H2O2|Oxydol| + Benzoate

126927. R130972
   H2O + 3-Oxo-3-phenylpropanoate <=> Acetate + Benzoate

126928. R131037
   H2O + (3-Arylcarbonyl)-alanine <=> L-Alanine + Benzoate

126929. R131151
   H2O + Benzoyl chloride <=> Benzoate + Cl-

126930. R131498
   Phthalate <=> CO2 + Benzoate

126931. R131658
   Terephthalate <=> CO2 + Benzoate

126932. R132350
   Paeonilactone C <=> Benzoate + Paeonilactone B

126933. R132703
   1,6-Dihydroxycyclohexa-2,4-diene-1-carboxylate <=> Hydrogen peroxide|H2O2|Oxydol| + Benzoate

126934. R132889
   (4R,5R)-4,5-Dihydroxycyclohexa-1(6),2-diene-1-carboxylate <=> Hydrogen peroxide|H2O2|Oxydol| + Benzoate

126935. R133166
   Ammonia + Benzoate <=> Gabaculine

126936. R132778
   5-Deoxy-5-aminoshikimic acid <=> Hydrogen peroxide|H2O2|Oxydol| + Gabaculine

126937. R132697
   cis-1,2-Dihydronaphthalene-1,2-diol <=> Hydrogen peroxide|H2O2|Oxydol| + Naphthalene

126938. R132702
   Toluene-cis-dihydrodiol <=> Hydrogen peroxide|H2O2|Oxydol| + Toluene

126939. R130368
   H2O + 2-Phenylacetamide <=> CO2 + Ammonia + Toluene

126940. R131676
   Phenylacetic acid <=> CO2 + Toluene

126941. R131679
   o-Toluate <=> CO2 + Toluene

126942. R132705
   cis-4,5-Dihydroxycyclohexa-1(6),2-diene-1,2-dicarboxylate <=> Hydrogen peroxide|H2O2|Oxydol| + Phthalate

126943. R126838
   H2O + 2-Ethylhexyl phthalate <=> Phthalate + 2-Ethylhexan-1-ol

126944. R130193
   H2O + Phthalylamide <=> Amine + Phthalate

126945. R130248
   H2O + Sulfathalidine <=> Phthalate + Sulfathiazole

126946. R132864
   Phthalate 3,4-cis-dihydrodiol <=> Hydrogen peroxide|H2O2|Oxydol| + Phthalate

126947. R134303
   ATP + Phthalate + Sulfathiazole <=> Diphosphate + AMP + Sulfathalidine

126948. R134776
   ATP + Phthalate + Sulfathiazole <=> ADP + Orthophosphate + Sulfathalidine

126949. R132709
   5alpha-Cholestan-5alpha,6beta-diol <=> Hydrogen peroxide|H2O2|Oxydol| + 5-Cholestene

126950. R132710
   3beta,5alpha,6beta-Cholestanetriol <=> Hydrogen peroxide|H2O2|Oxydol| + Cholesterol

126951. R128816
   H2O + Cholesteryl-beta-D-glucoside <=> D-Glucose + Cholesterol

126952. R133470
   Cholesterol <=> Allocholesterol

126953. R137586
   NADPH + Oxygen + H+ + Cholesterol <=> H2O + NADP+|NADP|Nicotinamideadenine dinucleotide phosphate|beta-Nicotinamideadenine dinucleotide phosphate|TPN|Triphosphopyridinenucleotide| + Cholesterol-5alpha,6alpha-epoxide

126954. R137782
   H2O + Cholesterol-5alpha,6alpha-epoxide <=> 3beta,5alpha,6beta-Cholestanetriol

126955. R20615
   Oxygen + 2 H+ + 5alpha-Cholestan-5alpha,6beta-diol <=> H2O + 3beta,5alpha,6beta-Cholestanetriol

126956. R129613
   H2O + Cholesterol-5beta,6beta-epoxide <=> 3beta,5alpha,6beta-Cholestanetriol

126957. R19234
   2 NADPH + Oxygen + H+ + Phenylenediamine <=> H2O + 2 NADP+|NADP|Nicotinamideadenine dinucleotide phosphate|beta-Nicotinamideadenine dinucleotide phosphate|TPN|Triphosphopyridinenucleotide| + Ammonia + m-Aminophenol

126958. R130489
   H2O + Phenylenediamine <=> Ammonia + m-Aminophenol

126959. R130492
   H2O + m-Aminophenol <=> Ammonia + Resorcinol

126960. R131065
   Phloretate + Resorcinol <=> H2O + Davidigenin

126961. R131232
   H2O + 3-Fluoroaniline <=> Fluoride + m-Aminophenol

126962. R131523
   4-Aminosalicylate <=> CO2 + m-Aminophenol

126963. R131708
   3-Amino-5-hydroxybenzoate <=> CO2 + m-Aminophenol

126964. R22364
   2 H+ + (R*,S*)-4-[1-Ethyl-2-(4-fluorophenyl)butyl]phenol <=> Fluoride + 4-(1-Ethyl-2-phenylbutyl)phenol

126965. R127197
   H2O + 4-Fluoromuconolactone <=> Fluoride + 2-Maleylacetate

126966. R127198
   H2O + 2-Chloro-2,5-dihydro-5-oxofuran-2-acetate <=> Cl- + 2-Maleylacetate

126967. R127199
   Sulfite + 2-Maleylacetate <=> H2O + 4-Sulfolactone

126968. R130893
   H2O + 4-Maleylacetoacetate <=> Acetate + 2-Maleylacetate

126969. R130201
   H2O + N(gamma)-Acetyldiaminobutyrate <=> Acetate + L-2,4-Diaminobutanoate

126970. R134156
   ATP + Acetate + L-2,4-Diaminobutanoate <=> Diphosphate + AMP + N(gamma)-Acetyldiaminobutyrate

126971. R134623
   ATP + Acetate + L-2,4-Diaminobutanoate <=> ADP + Orthophosphate + N(gamma)-Acetyldiaminobutyrate

126972. R134254
   ATP + Oxalate + L-2,4-Diaminobutanoate <=> Diphosphate + AMP + L-alpha-Amino-gamma-oxalylaminobutyric acid

126973. R134713
   ATP + Oxalate + L-2,4-Diaminobutanoate <=> ADP + Orthophosphate + L-alpha-Amino-gamma-oxalylaminobutyric acid

126974. R130218
   H2O + Mycothiol <=> Acetate + 1-O-[2-(L-Cysteinamido)-2-deoxy-alpha-D-glucopyranosyl]-1D-myo-inositol

126975. R129763
   H2O + 1-O-[2-(L-Cysteinamido)-2-deoxy-alpha-D-glucopyranosyl]-1D-myo-inositol <=> L-Cysteine + 6-(alpha-D-Glucosaminyl)-1D-myo-inositol

126976. R130217
   H2O + Mycothiol <=> Acetylcysteine + 6-(alpha-D-Glucosaminyl)-1D-myo-inositol

126977. R134324
   ATP + Acetylcysteine + 6-(alpha-D-Glucosaminyl)-1D-myo-inositol <=> Diphosphate + AMP + Mycothiol

126978. R134095
   ATP + Acetate + 1-O-[2-(L-Cysteinamido)-2-deoxy-alpha-D-glucopyranosyl]-1D-myo-inositol <=> Diphosphate + AMP + Mycothiol

126979. R134556
   ATP + Acetate + 1-O-[2-(L-Cysteinamido)-2-deoxy-alpha-D-glucopyranosyl]-1D-myo-inositol <=> ADP + Orthophosphate + Mycothiol

126980. R134828
   ATP + Acetylcysteine + 6-(alpha-D-Glucosaminyl)-1D-myo-inositol <=> ADP + Orthophosphate + Mycothiol

126981. R134355
   ATP + S-Substituted N-acetyl-L-cysteine + 6-(alpha-D-Glucosaminyl)-1D-myo-inositol <=> Diphosphate + AMP + Mycothiol S-conjugate

126982. R134822
   ATP + S-Substituted N-acetyl-L-cysteine + 6-(alpha-D-Glucosaminyl)-1D-myo-inositol <=> ADP + Orthophosphate + Mycothiol S-conjugate

126983. R134464
   ATP + L-Cysteine + 6-(alpha-D-Glucosaminyl)-1D-myo-inositol <=> ADP + Orthophosphate + 1-O-[2-(L-Cysteinamido)-2-deoxy-alpha-D-glucopyranosyl]-1D-myo-inositol

126984. R47343
   Leukotriene A4 + Acetylcysteine <=> N-Acetylleukotriene E4

126985. R41704
   S-Acetyldihydrolipoamide + Leukotriene E4 <=> Dihydrolipoamide + N-Acetylleukotriene E4

126986. R41703
   S-Acetyldihydrolipoamide + UDP-3-O-(3-hydroxytetradecanoyl)-D-glucosamine <=> Dihydrolipoamide + UDP-3-O-(3-hydroxytetradecanoyl)-N-acetylglucosamine

126987. R134170
   ATP + Acetate + UDP-3-O-(3-hydroxytetradecanoyl)-D-glucosamine <=> Diphosphate + AMP + UDP-3-O-(3-hydroxytetradecanoyl)-N-acetylglucosamine

126988. R134637
   ATP + Acetate + UDP-3-O-(3-hydroxytetradecanoyl)-D-glucosamine <=> ADP + Orthophosphate + UDP-3-O-(3-hydroxytetradecanoyl)-N-acetylglucosamine

126989. R41710
   S-Acetyldihydrolipoamide + Isoniazid <=> Dihydrolipoamide + N-Acetylisoniazid

126990. R41711
   S-Acetyldihydrolipoamide + Deacetylisoipecoside <=> Dihydrolipoamide + Ipecoside

126991. R41715
   S-Acetyldihydrolipoamide + Leu-leu-tyr <=> Dihydrolipoamide + N-Acetyl-leu-leu-tyr

126992. R41716
   S-Acetyldihydrolipoamide + Leucyl-leucine <=> Dihydrolipoamide + N-Acetyl-leucyl-leucine

126993. R41717
   S-Acetyldihydrolipoamide + LY201116 <=> Dihydrolipoamide + NAC

126994. R42188
   H2O + S-Acetyldihydrolipoamide + 7-Methyl-3-oxo-6-octenoyl-CoA <=> Dihydrolipoamide + 3-Hydroxy-3-(4-methylpent-3-en-1-yl)glutaryl-CoA

126995. R127352
   Dihydrolipoamide + 2-Methylpropanoate <=> H2O + S-(2-Methylpropanoyl)-dihydrolipoamide

126996. R133927
   Diphosphate + AMP + S-(2-Methylpropanoyl)-dihydrolipoamide <=> ATP + Dihydrolipoamide + 2-Methylpropanoate

126997. R130606
   Ammonia + 2-Methylpropanoate <=> 2 H2O + Isobutyronitrile

126998. R133376
   (E)-2-Methylpropanal oxime <=> H2O + Isobutyronitrile

126999. R130935
   H2O + beta-Ketoisocaproate <=> Acetate + 2-Methylpropanoate

127000. R130225
   H2O + Acetylcysteine <=> Acetate + L-Cysteine

127001. R130230
   H2O + N-Acetyl-O-demethylpuromycin <=> Acetate + O-Demethylpuromycin

127002. R134151
   ATP + Acetate + O-Demethylpuromycin <=> Diphosphate + AMP + N-Acetyl-O-demethylpuromycin

127003. R112604
   1-Alkyl-2-acylglycerol + N-Acetyl-O-demethylpuromycin-5'-phosphate <=> 2-Acyl-1-alkyl-sn-glycero-3-phosphate + N-Acetyl-O-demethylpuromycin

127004. R112602
   1-Alkyl-2-acylglycerol + 3'-CMP <=> Cytidine + 2-Acyl-1-alkyl-sn-glycero-3-phosphate

127005. R112136
   Nicotinamide-beta-riboside + 3'-CMP <=> Nicotinamide D-ribonucleotide + Cytidine

127006. R112138
   Nicotinamide-beta-riboside + Phosphatidylinositol-3,4,5-trisphosphate <=> Nicotinamide D-ribonucleotide + 1-Phosphatidyl-1D-myo-inositol 3,5-bisphosphate

127007. R112139
   Nicotinamide-beta-riboside + Guanosine 3'-phosphate <=> Guanosine + Nicotinamide D-ribonucleotide

127008. R112614
   1-Alkyl-2-acylglycerol + Guanosine 3'-phosphate <=> Guanosine + 2-Acyl-1-alkyl-sn-glycero-3-phosphate

127009. R113140
   beta-D-Fructose 2-phosphate + Guanosine 3'-phosphate <=> Guanosine + beta-D-Fructose 2,6-bisphosphate

127010. R127552
   H2O + GDP <=> Diphosphate + Guanosine

127011. R127826
   H2O + Poly(G) <=> Guanosine + 5'-Phosphoguanylyl(3'->5')guanosine

127012. R127448
   H2O + 3',5'-Cyclic diGMP <=> 5'-Phosphoguanylyl(3'->5')guanosine

127013. R127836
   H2O + G(5')pppPur-mRNA <=> Guanosine + 5'-Triphospho-[mRNA]

127014. R127848
   H2O + m7G(5')pppR-mRNA <=> N7-Methylguanosine + 5'-Triphospho-[mRNA]

127015. R127503
   H2O + N7-Methylguanosine 5'-diphosphate <=> Diphosphate + N7-Methylguanosine

127016. R127935
   Orthophosphate + N7-Methylguanosine <=> H2O + 7-Methylguanosine 5'-phosphate

127017. R130660
   Orthophosphate + 7-Methylguanosine 5'-phosphate <=> H2O + N7-Methylguanosine 5'-diphosphate

127018. R129399
   H2O + N7-Methylguanosine 5'-diphosphate <=> GDP + Methanol

127019. R128565
   H2O + Methylprotodioscin <=> Methanol + Protodioscin

127020. R129212
   Methanol + Lycorenine <=> H2O + O-Methyllycorenine

127021. R129386
   H2O + Nitromethane <=> Nitrite + Methanol

127022. R129403
   H2O + N7-Methylguanosine <=> Methanol + Guanosine

127023. R129418
   Methanol + L-Homocysteine <=> H2O + L-Methionine

127024. R26743
   L-Homocysteine + Calycanthidine <=> L-Methionine + (-)-Chimonanthine

127025. R26744
   L-Homocysteine + (+)-Cassythicine <=> L-Methionine + Actinodaphnine

127026. R26745
   L-Homocysteine + Voacamine <=> L-Methionine + Gabunine

127027. R26751
   L-Homocysteine + N-Methylflindersine <=> L-Methionine + Flindersine

127028. R26752
   L-Methionine + (+)-Bebeerine <=> L-Homocysteine + Tubocurarine

127029. R129426
   L-Serine + L-Homocysteine <=> H2O + Cystathionine

127030. R129425
   L-Cysteine + L-Homoserine <=> H2O + Cystathionine

127031. R132952
   Indole + Cystathionine <=> L-Tryptophan + L-Homocysteine

127032. R129508
   L-Homocysteine + Ethanol <=> H2O + Ethionine

127033. R133270
   L-Homocysteine + Dehydroalanine <=> Cystathionine

127034. R132947
   Indole + [CysO sulfur-carrier protein]-Gly-NH-CH2-C(O)-S-L-cysteine <=> L-Tryptophan + [CysO sulfur-carrier protein]-Gly-NH-CH2-C(O)SH

127035. R129404
   H2O + [CysO sulfur-carrier protein]-Gly-NH-CH2-C(O)-S-L-cysteine <=> L-Serine + [CysO sulfur-carrier protein]-Gly-NH-CH2-C(O)SH

127036. R133034
   [CysO sulfur-carrier protein]-Gly-NH-CH2-C(O)SH + 3-(5-Oxoisoxazolin-4-yl)-L-alanine <=> [CysO sulfur-carrier protein]-Gly-NH-CH2-C(O)-S-L-cysteine + Isoxazolin-5-one

127037. R133290
   [CysO sulfur-carrier protein]-Gly-NH-CH2-C(O)-S-L-cysteine <=> Dehydroalanine + [CysO sulfur-carrier protein]-Gly-NH-CH2-C(O)SH

127038. R133305
   H2O + [CysO sulfur-carrier protein]-Gly-NH-CH2-C(O)-S-L-cysteine <=> Ammonia + Pyruvate + [CysO sulfur-carrier protein]-Gly-NH-CH2-C(O)SH

127039. R133304
   H2O + S-(1,2-Dichlorovinyl)-L-cysteine <=> Ammonia + Pyruvate + S-(1,2-Dichlorovinyl)thiol

127040. R129401
   L-Serine + S-(1,2-Dichlorovinyl)thiol <=> H2O + S-(1,2-Dichlorovinyl)-L-cysteine

127041. R132948
   Indole + S-(1,2-Dichlorovinyl)-L-cysteine <=> L-Tryptophan + S-(1,2-Dichlorovinyl)thiol

127042. R133032
   S-(1,2-Dichlorovinyl)thiol + 3-(5-Oxoisoxazolin-4-yl)-L-alanine <=> S-(1,2-Dichlorovinyl)-L-cysteine + Isoxazolin-5-one

127043. R133289
   Dehydroalanine + S-(1,2-Dichlorovinyl)thiol <=> S-(1,2-Dichlorovinyl)-L-cysteine

127044. R133024
   Vincristine sulfate + 3-(5-Oxoisoxazolin-4-yl)-L-alanine <=> L-Serine O-sulfate + Vincristine + Isoxazolin-5-one

127045. R133026
   p-Hydroxyphenylacetothiohydroximate + 3-(5-Oxoisoxazolin-4-yl)-L-alanine <=> S-(Hydroxyphenylacetothiohydroximoyl)-L-cysteine + Isoxazolin-5-one

127046. R133286
   Dehydroalanine + p-Hydroxyphenylacetothiohydroximate <=> S-(Hydroxyphenylacetothiohydroximoyl)-L-cysteine

127047. R133027
   4-Methylthiobutylthiohydroximate + 3-(5-Oxoisoxazolin-4-yl)-L-alanine <=> S-(4-Methylthiobutylthiohydroximoyl)-L-cysteine + Isoxazolin-5-one

127048. R133287
   Dehydroalanine + 4-Methylthiobutylthiohydroximate <=> S-(4-Methylthiobutylthiohydroximoyl)-L-cysteine

127049. R133028
   Calcium sulfate hemihydrate + 3-(5-Oxoisoxazolin-4-yl)-L-alanine <=> Sulfate + L-Serine O-sulfate + Isoxazolin-5-one

127050. R133031
   Copper hydroxide + 3-(5-Oxoisoxazolin-4-yl)-L-alanine <=> H2O + L-Serine + Isoxazolin-5-one

127051. R128038
   H2O + (L-Seryl)adenylate <=> AMP + L-Serine

127052. R128046
   H2O + 2-Acyl-sn-glycero-3-phosphoserine <=> L-Serine + 2-Acyl-sn-glycerol 3-phosphate

127053. R127933
   H2O + 2-Acyl-sn-glycerol 3-phosphate <=> Orthophosphate + 2-Acylglycerol

127054. R110321
   2-Acylglycerol + D-Galactosyl-(1->3)-beta-D-galactosyl-(1->4)-beta-D-glucosyl-R <=> D-Galactosyl-(1->4)-beta-D-glucosyl-R + 2-Acyl-3-O-(beta-D-galactosyl)-sn-glycerol

127055. R97477
   Prunasin + D-Galactosyl-(1->3)-beta-D-galactosyl-(1->4)-beta-D-glucosyl-R <=> D-Galactosyl-(1->4)-beta-D-glucosyl-R + Amygdalin

127056. R107913
   Linamarin + D-Galactosyl-(1->3)-beta-D-galactosyl-(1->4)-beta-D-glucosyl-R <=> D-Galactosyl-(1->4)-beta-D-glucosyl-R + Linustatin

127057. R108070
   Stachyose + D-Galactosyl-(1->3)-beta-D-galactosyl-(1->4)-beta-D-glucosyl-R <=> D-Galactosyl-(1->4)-beta-D-glucosyl-R + Verbascose

127058. R128885
   H2O + D-Galactosyl-(1->3)-beta-D-galactosyl-(1->4)-beta-D-glucosyl-R <=> D-Glucose + D-Galactosyl-(1->4)-beta-D-glucosyl-R

127059. R128792
   H2O + Glucosylated DNA <=> D-Glucose + DNA

127060. R128793
   H2O + Phenylgalactoside <=> D-Glucose + Phenol

127061. R128224
   Phenol + Calcium sulfate hemihydrate <=> H2O + Sulfate + Aryl sulfate

127062. R128133
   H2O + OA-6129 C <=> Sulfate + OA-6129 B1

127063. R117472
   Prebetanin + OA-6129 B1 <=> Betanin + OA-6129 C

127064. R117491
   5-Methyl-3-isoxazolyl sulfate + OA-6129 B1 <=> Hymexazol + OA-6129 C

127065. R117510
   17beta-Estradiol 3-sulfate-17-(beta-D-glucuronide) + OA-6129 B1 <=> 17beta-Estradiol 17-(beta-D-glucuronide) + OA-6129 C

127066. R117524
   Sulfoglycolithocholate + OA-6129 B1 <=> Glycolithocholate + OA-6129 C

127067. R117477
   Prebetanin + Glycolithocholate <=> Betanin + Sulfoglycolithocholate

127068. R107944
   Linamarin + Bougainvillein-r-I <=> Linustatin + Betanin

127069. R107901
   Linamarin + beta-D-Glucosylpoly(ribitol phosphate) <=> Poly(ribitol phosphate) + Linustatin

127070. R108058
   Stachyose + beta-D-Glucosylpoly(ribitol phosphate) <=> Poly(ribitol phosphate) + Verbascose

127071. R128848
   H2O + beta-D-Glucosylpoly(ribitol phosphate) <=> D-Glucose + Poly(ribitol phosphate)

127072. R128794
   H2O + Sucrose 6'-phosphate <=> D-Glucose + D-Fructose 6-phosphate

127073. R128795
   H2O + alpha-D-Glucosylglycogenin <=> D-Glucose + Protein tyrosine

127074. R128797
   H2O + O-D-Mannosylprotein <=> D-Glucose + Tropomyosin

127075. R128798
   H2O + 4-O-beta-D-Glucosyl-sinapate <=> D-Glucose + Sinapate

127076. R128812
   H2O + 1F-beta-D-Fructosylsucrose <=> D-Glucose + Inulobiose

127077. R128814
   H2O + 6F-alpha-D-Galactosylsucrose <=> D-Glucose + Palatinose

127078. R108677
   Palatinose + 26-Desgluco-avenacoside B <=> D-Fructose + Avenacoside B

127079. R107950
   Linamarin + Avenacoside B <=> Linustatin + Avenacoside A

127080. R107904
   Linamarin + alpha-D-Mannosylchitobiosyldiphosphodolichol <=> N,N'-Diacetylchitobiosyldiphosphodolichol + Linustatin

127081. R108061
   Stachyose + alpha-D-Mannosylchitobiosyldiphosphodolichol <=> N,N'-Diacetylchitobiosyldiphosphodolichol + Verbascose

127082. R127985
   H2O + N,N'-Diacetylchitobiosyldiphosphodolichol <=> Dolichyl diphosphate + Chitobiose